568703.30 (emmamglass/ProbioticsAndWomensHealth): Exchange and demand reactions
Organism: Lacticaseibacillus rhamnosus GG
51 reactions.

Boundary reactions, extracellular, both ways: L-Methionine; BIOT; Nicotinamide; Thyminose; L-Tyrosine; L-Phenylalanine; Mg; Na+; Deoxyinosine; K+; Nitrate; Pyridoxol; Folate; L-Glutamate; Ca2+; Phosphate; L-Proline; Nitrite; Thiamin; D-Glutamate; Cl-; Citrulline; Fe2+; L-Leucine; Co2+; Sulfate; L-Tryptophan; Mn2+; L-Valine; PAN; Trithionate; Deoxyuridine; Riboflavin; H+; H2O; Menaquinol 8; D-fructose-6-phosphate; L-Alanine; L-Arginine; L-Asparagine; L-Aspartate; L-Cysteine; L-Glutamine; Glycine; L-Histidine; L-Isoleucine; L-Lysine; L-Serine; L-Threonine; D-Glucose.
Boundary reactions, cytosol, leaves the system: Biomass.